Propanoate metabolism in Treponema socranskii subsp. buccale
Subsystem of 69713.4 (emmamglass/ProbioticsAndWomensHealth), a genome-scale metabolic model of Treponema socranskii subsp. buccale. It holds 3 reactions and 4 genes.
The model file names no subsystems; reactions are grouped by the subsystem or pathway that their identifiers have in BiGG, VMH, KEGG or MetaCyc, so a group may be only a fragment of its pathway.
The model names genes by KEGG entries, such as bpro:PMF13cell1_00432. These are probably homologs, not this organism's own genes.

1. 2-Hydroxybutyrate:NAD+ oxidoreductase (rxn00741_c), EC 1.1.1.27
   2-Hydroxybutyrate + NAD <=> 2-Oxobutyrate + NADH + H+  (cytosol)
   Genes: bpro:PMF13cell1_00432 or tbe:Trebr_2038

2. Glycerone-Phosphate Phosphate-Lyase (Methylglyoxal-Forming) (rxn00748_c), EC 4.2.3.3
   Glycerone-phosphate => Phosphate + 2-Oxopropanal  (cytosol)
   Genes: tfo:BFO_1726

3. ATP:propanoate phosphotransferase (rxn28091_c), EC 2.7.2.1, 2.7.2.15
   Propionate + ATP <=> Propionyl phosphate + ADP  (cytosol)
   Genes: tsu:Tresu_0074